364410.3 (emmamglass/ProbioticsAndWomensHealth): Nitrogen metabolism
Organism: Granulibacter bethesdensis
8 reactions and 11 genes.
The model file names no subsystems; reactions are grouped by the subsystem or pathway that their identifiers have in BiGG, VMH, KEGG or MetaCyc, so a group may be only a fragment of its pathway.
Gene identifiers with a prefix, such as gbc:GbCGDNIH3_2286, appear to be sequence matches in KEGG and can belong to other species.

1. ATP:carbamate phosphotransferase, EC 2.7.2.2
   Carbamate + ATP ⇌ ADP + Carbamoylphosphate  (cytosol)
   Genes: gbc:GbCGDNIH3_2286 or gbc:GbCGDNIH3_2288 or haxi:HAALTHF_04080n

2. reduced ferredoxin:dinitrogen oxidoreductase (ATP-hydrolysing), EC 1.18.6.1
   N2 + 16 H2O + 16 ATP + 8 Reducedferredoxin ⇌ 16 ADP + 16 Phosphate + 2 NH3 + 6 H+ + 8 Oxidizedferredoxin + H2  (cytosol)
   Genes: fpla:A4U99_06700 or mana:MAMMFC1_00269

3. ethylnitronate:oxygen 2-oxidoreductase (nitrite-forming), EC 1.13.12.16
   Ethylnitronate + O2 + H+ + FMNH2 ⇌ H2O + FMN + Acetaldehyde + Nitrite  (cytosol)
   Genes: gbc:GbCGDNIH3_2350

4. ammonium-hydroxide:NADP+ oxidoreductase, EC 1.7.1.4
   Nitrite + 3 NADH + 4 H+ → NH4OH + H2O + 3 NAD  (cytosol)
   Genes: gbh:GbCGDNIH2_1727 or gbh:GbCGDNIH2_1726

5. ammonia:ferricytochrome-c oxidoreductase, EC 1.7.2.2
   2 H2O + NH3 + 6 Cytochrome c3+ ⇌ 7 H+ + Nitrite + 6 Cytochrome c2+  (cytosol)
   Genes: prag:EKN56_20175

6. Nitrite Reductase (No-Forming), EC 1.7.2.1
   H+ + Nitrite + Cytochrome c2+ ⇌ NO + H2O + Cytochrome c3+  (cytosol)
   Genes: bbet:F8237_21545

7. Nitric-Oxide:Oxidized Azurin Oxidoreductase, EC 1.7.2.1
   Oxidized azurin + H2O + NO ⇌ Reduced azurin + H+ + Nitrite  (cytosol)
   Genes: bbet:F8237_21545

8. Nitrile aminohydrolase, EC 3.5.5.1, 3.5.5.2, 3.5.5.5
   R-CN + 2 H2O ⇌ NH3 + Carboxylic acid  (cytosol)
   Genes: mes:Meso_0079